Path2Models BMID000000140650: Porphyrin and chlorophyll metabolism
Organism: Chloroflexus aurantiacus (strain ATCC 29364 / DSM 637 / Y-400-fl)
73 reactions and 97 genes.
The model assigns no subsystems; reactions are grouped by the KEGG pathway of their KEGG reaction, so a group may be only a fragment of its pathway. Arrows are two-way because the pipeline did not curate directions.

1. R06271 (MNXR60058_i)
   2 H(+) + divinyl protochlorophyllide a <-> monovinyl protochlorophyllide a  (intracellular)
   Genes: Chy400_3964
   KEGG R06271

2. ATP-dependent ferredoxin:protochlorophyllide-a 7,8-oxidoreductase (MNXR60060_i), EC 1.3.7.7
   reduced ferredoxin + 2 ATP + chlorophyllide a <-> oxidized ferredoxin + 2 ADP + 2 phosphate + monovinyl protochlorophyllide a  (intracellular)
   Genes: Chy400_2758 or Chy400_2760 or Chy400_2761 or MetaCyc_GHIY_2803_MONOMER or MetaCyc_GHIY_2804_MONOMER
   KEGG R06282

3. chlorophyllide-a:NADP+ oxidoreductase (MNXR38021_i), EC 1.3.1.33, 1.3.1.75
   H(+) + NADPH + divinyl protochlorophyllide a <-> NADP(+) + monovinyl protochlorophyllide a  (intracellular)
   Genes: Chy400_3964
   KEGG R06896

4. Chlorophyllide-a:NADP+ 7,8-oxidoreductase (MNXR38018_i), EC 1.3.1.33
   H(+) + NADPH + monovinyl protochlorophyllide a <-> NADP(+) + chlorophyllide a  (intracellular)
   Genes: Chy400_2758 or Chy400_2760 or Chy400_2761
   KEGG R03845

5. chlorophyllide-a:phytyl-diphosphate phytyltransferase (MNXR56266_i), EC 2.5.1.62, 3.1.1.14
   H(+) + diphosphate(3-) + chlorophyll a <-> H(+) + chlorophyllide a + Phytyl diphosphate  (intracellular)
   Genes: Chy400_0145 or Chy400_2251 or MetaCyc_GHIY_146_MONOMER
   KEGG R06284

6. 3-vinylbacteriochlorophyllide-a:ferredoxin oxidoreductase (MNXR61020_i)
   reduced ferredoxin + chlorophyllide a <-> 3-Vinylbacteriochlorophyllide a + oxidized ferredoxin  (intracellular)
   Genes: Chy400_0444 or Chy400_4108 or Chy400_4109
   KEGG R09053

7. 3-hydroxyethylbacteriochlorophyllide-a hydro-lyase (3-vinylbacteriochlorophyllide-a-forming) (MNXR18561_i), EC 4.2.1.-
   3-Vinylbacteriochlorophyllide a + H2O <-> 3-Hydroxyethylbacteriochlorophyllide a  (intracellular)
   Genes: Chy400_0442
   KEGG R09054

8. 3-hydroxyethylbacteriochlorophyllide-a:ferredoxin oxidoreductase (MNXR18567_i)
   reduced ferredoxin + 3-hydroxyethylchlorophyllide a <-> oxidized ferredoxin + 3-Hydroxyethylbacteriochlorophyllide a  (intracellular)
   Genes: Chy400_0444 or Chy400_4108 or Chy400_4109
   KEGG R09060

9. R09055 (MNXR18562_i), EC 1.-.-.-
   3-Hydroxyethylbacteriochlorophyllide a <-> Bacteriochlorophyllide a  (intracellular)
   Genes: Chy400_0443
   KEGG R09055

10. R09058 (MNXR61022_i)
   3 H(+) + H(+) + Geranylgeranyl diphosphate + 3 NADPH + Bacteriochlorophyllide a <-> diphosphate(3-) + bacteriochlorophyll a + 3 NADP(+)  (intracellular)
   Genes: Chy400_0145 or Chy400_2251 or Chy400_2250
   KEGG R09058

11. magnesium-protoporphyrin-IX 13-monomethyl ester,NADPH:oxygen oxidoreductase (hydroxylating) (MNXR37661_i), EC 1.14.13.81
   2 H2O + NADP(+) + divinyl protochlorophyllide a <-> H(+) + dioxygen + NADPH + 131-oxo-magnesium-protoporphyrin IX 13-monomethyl ester  (intracellular)
   Genes: Chy400_2799 or Chy400_3963 or MetaCyc_GHIY_2842_MONOMER
   KEGG R06267

12. R06270 (MNXR60057_i)
   AH2 + divinyl protochlorophyllide a <-> an oxidized electron acceptor + 131-oxo-magnesium-protoporphyrin IX 13-monomethyl ester  (intracellular)
   Genes: Chy400_3963 or Chy400_2799
   KEGG R06270

13. R06269 (MNXR60056_i)
   AH2 + 131-oxo-magnesium-protoporphyrin IX 13-monomethyl ester <-> an oxidized electron acceptor + 131-hydroxy-magnesium-protoporphyrin IX 13-monomethyl ester  (intracellular)
   Genes: Chy400_3963 or Chy400_2799
   KEGG R06269

14. R06268 (MNXR60055_i)
   H2O + an oxidized electron acceptor + magnesium-protoporphyrin IX 13-monomethyl ester <-> AH2 + 131-hydroxy-magnesium-protoporphyrin IX 13-monomethyl ester  (intracellular)
   Genes: Chy400_3963 or Chy400_2799
   KEGG R06268

15. magnesium-protoporphyrin-IX 13-monomethyl ester,NADPH:oxygen oxidoreductase (hydroxylating) (MNXR37660_i), EC 1.14.13.81
   2 H2O + NADP(+) + 131-oxo-magnesium-protoporphyrin IX 13-monomethyl ester <-> H(+) + dioxygen + NADPH + 131-hydroxy-magnesium-protoporphyrin IX 13-monomethyl ester  (intracellular)
   Genes: Chy400_2799 or Chy400_3963 or MetaCyc_GHIY_2842_MONOMER
   KEGG R06266

16. magnesium-protoporphyrin-IX 13-monomethyl ester,NADPH:oxygen oxidoreductase (hydroxylating) (MNXR51738_i), EC 1.14.13.81
   H2O + NADP(+) + 131-hydroxy-magnesium-protoporphyrin IX 13-monomethyl ester <-> H(+) + dioxygen + NADPH + magnesium-protoporphyrin IX 13-monomethyl ester  (intracellular)
   Genes: Chy400_2799 or Chy400_3963 or MetaCyc_GHIY_2842_MONOMER
   KEGG R06265

17. S-adenosyl-L-methionine:magnesium-protoporphyrin-IX O-methyltransferase (MNXR51131_i), EC 2.1.1.11
   S-adenosyl-L-homocysteine + magnesium-protoporphyrin IX 13-monomethyl ester <-> S-adenosyl-L-methionine + Mg-protoporphyrin  (intracellular)
   Genes: Chy400_2797 or MetaCyc_GHIY_2840_MONOMER
   KEGG R04237

18. coproporphyrinogen-III:S-adenosyl-L-methionine oxidoreductase(decarboxylating) (MNXR1273_i), EC 1.3.99.22
   2 CO(2) + 2 5'-deoxyadenosine + protoporphyrinogen(2-) + 2 L-methionine zwitterion <-> 2 S-adenosyl-L-methionine + coproporphyrinogen III(4-)  (intracellular)
   Genes: Chy400_0223 or Chy400_0694 or Chy400_2808 or MetaCyc_GHIY_225_MONOMER or MetaCyc_GHIY_702_MONOMER
   KEGG R06895

19. S-adenosyl-L-methionine:uroporphyrin-III C-methyltransferase (MNXR32574_i), EC 2.1.1.107
   H(+) + 2 S-adenosyl-L-homocysteine + dihydrosirohydrochlorin <-> 2 S-adenosyl-L-methionine + uroporphyrinogen III(8-)  (intracellular)
   Genes: Chy400_0743 or Chy400_2771
   KEGG R03194

20. S-adenosyl-L-methionine:cobalt-factor-II C20-methyltransferase (MNXR59918_i), EC 2.1.1.151
   H(+) + S-adenosyl-L-homocysteine + cobalt-factor III <-> S-adenosyl-L-methionine + cobalt-sirohydrochlorin  (intracellular)
   Genes: Chy400_2774
   KEGG R05808

21. R05809 (MNXR30917_i), EC 2.1.1.131
   S-adenosyl-L-homocysteine + cobalt-precorrin 4 <-> S-adenosyl-L-methionine + cobalt-precorrin 3  (intracellular)
   Genes: Chy400_2772
   KEGG R05809

22. cobalt-precorrin-4 methyltransferase (MNXR30918_i), EC 2.1.1.133
   H(+) + S-adenosyl-L-homocysteine + cobalt-precorrin 5 <-> S-adenosyl-L-methionine + cobalt-precorrin 4  (intracellular)
   Genes: Chy400_2773
   KEGG R05810

23. S-adenosyl-L-methionine:precorrin-4 C20-methyltransferase (MNXR32098_i), EC 2.1.1.130
   H(+) + precorrin-3A(7-) + S-adenosyl-L-homocysteine <-> S-adenosyl-L-methionine + dihydrosirohydrochlorin  (intracellular)
   Genes: Chy400_2774
   KEGG R03948

24. S-adenosyl-L-methionine:precorrin-3B C17-methyltransferase (MNXR4114_i), EC 2.1.1.131
   2 H(+) + precorrin-4(8-) + S-adenosyl-L-homocysteine <-> precorrin-3B(7-) + S-adenosyl-L-methionine  (intracellular)
   Genes: Chy400_2772
   KEGG R05180

25. S-adenosyl-L-methionine:precorrin-4 C11 methyltransferase (MNXR4113_i), EC 2.1.1.133
   H(+) + precorrin-5(8-) + S-adenosyl-L-homocysteine <-> precorrin-4(8-) + S-adenosyl-L-methionine  (intracellular)
   Genes: Chy400_2773 or MetaCyc_GHIY_2816_MONOMER
   KEGG R05181

26. S-Adenosyl-L-methionine:1-precorrin-6Y C5,15-methyltransferase (C-12-decarboxylating) (MNXR32100_i), EC 2.1.1.132
   2 H(+) + CO(2) + precorrin-8X(7-) + 2 S-adenosyl-L-homocysteine <-> 2 S-adenosyl-L-methionine + precorrin-6B  (intracellular)
   Genes: Chy400_2775 or MetaCyc_GHIY_2818_MONOMER
   KEGG R05149

27. S-adenosyl-L-methionine:cobalt-precorrin-5B (C1)-methyltransferase (MNXR60511_i), EC 2.1.1.195
   2 H(+) + S-adenosyl-L-homocysteine + cobalt-precorrin-6A <-> S-adenosyl-L-methionine + Cobalt-precorrin 5B  (intracellular)
   Genes: Chy400_2776
   KEGG R07773

28. cobalt-precorrin 5A acylhydrolase (MNXR60510_i), EC 3.7.1.12
   H(+) + acetaldehyde + Cobalt-precorrin 5B <-> 2 H(+) + H2O + cobalt-precorrin 5  (intracellular)
   Genes: Chy400_2772
   KEGG R07772

29. R09062 (MNXR18569_i)
   S-adenosyl-L-homocysteine + Bacteriochlorophyllide d <-> 3-Vinylbacteriochlorophyllide d + S-adenosyl-L-methionine + H2O  (intracellular)
   Genes: Chy400_0442
   KEGG R09062

30. S-Adenosyl-L-methionine:uroporphyrin-III C-methyltransferase (MNXR32398_i), EC 1.3.1.76, 2.1.1.107
   H(+) + NADH(2-) + sirohydrochlorin <-> NAD(+) + dihydrosirohydrochlorin  (intracellular)
   Genes: Chy400_0744
   KEGG R03947

31. sirohydrochlorin cobalt-lyase (MNXR59917_i), EC 4.99.1.3
   H(+) + cobalt-sirohydrochlorin <-> Co(2+) + sirohydrochlorin  (intracellular)
   Genes: Chy400_2779
   KEGG R05807

32. hydrogenobyrinic-acid-a,c-diamide:cobalt cobalt-ligase (ADP-forming) (MNXR55153_i), EC 6.6.1.2
   H2O + ATP + Co(2+) + hydrogenobyrinate a,c-diamide <-> 3 H(+) + ADP + phosphate + cob(II)yrinic acid a,c diamide(4-)  (intracellular)
   Genes: Chy400_2788 or MetaCyc_GHIY_2831_MONOMER or MetaCyc_GHIY_2843_MONOMER or MetaCyc_GHIY_3452_MONOMER or MetaCyc_GHIY_3683_MONOMER
   KEGG R05227

33. cobyrinate:L-glutamine amido-ligase (ADP-forming) (MNXR36227_i), EC 6.3.5.11
   2 H(+) + 2 ADP + 2 L-glutamate + 2 phosphate + cob(II)yrinic acid a,c diamide(4-) <-> cob(II)yrinate(6-) + 2 H2O + 2 ATP + 2 L-glutamine zwitterion  (intracellular)
   Genes: Chy400_2770
   KEGG R05815

34. R05814 (MNXR55166_i), EC 5.4.1.2
   cob(II)yrinate(6-) <-> cobalt-precorrin-8X  (intracellular)
   Genes: Chy400_2777
   KEGG R05814

35. R05224 (MNXR36169_i), EC 6.3.5.9
   2 H2O + 2 ATP + 2 L-glutamine zwitterion + hydrogenobyrinate <-> 2 H(+) + 2 ADP + 2 L-glutamate + 2 phosphate + hydrogenobyrinate a,c-diamide  (intracellular)
   Genes: Chy400_2770 or MetaCyc_GHIY_1564_MONOMER or MetaCyc_GHIY_2813_MONOMER or MetaCyc_GHIY_3843_MONOMER
   KEGG R05224

36. L-glutamate:tRNA(Glu) ligase (AMP-forming) (MNXR48752_i), EC 6.1.1.17, 6.1.1.24
   ATP + L-glutamate + tRNA(Glu) <-> diphosphate(3-) + AMP + L-glutamyl-tRNA(Glu)  (intracellular)
   Genes: Chy400_1668 or MetaCyc_GHIY_1688_MONOMER
   KEGG R05578

37. L-glutamate-semialdehyde: NADP+ oxidoreductase(L-glutamyl-tRNA(Glu)-forming) (MNXR48203_i), EC 1.2.1.70
   H(+) + NADPH + L-glutamyl-tRNA(Glu) <-> (S)-4-amino-5-oxopentanoic acid zwitterion + NADP(+) + tRNA(Glu)  (intracellular)
   Genes: Chy400_2802 or MetaCyc_GHIY_2845_MONOMER
   KEGG R04109

38. (S)-4-Amino-5-oxopentanoate 4,5-aminomutase (MNXR2422_i), EC 5.4.3.8
   5-aminolevulinate <-> (S)-4-amino-5-oxopentanoic acid zwitterion  (intracellular)
   Genes: Chy400_2807 or Chy400_4104 or MetaCyc_GHIY_2850_MONOMER
   KEGG R02272

39. R09057 (MNXR61021_i)
   3 H(+) + Bacteriochlorophyllide b + Geranylgeranyl diphosphate + 3 NADPH <-> diphosphate(3-) + 3 NADP(+) + Bacterio-chlorophyll b  (intracellular)
   Genes: Chy400_0145 or Chy400_2251 or Chy400_2250
   KEGG R09057

40. protoheme IX farnesyltransferase (MNXR55622_i), EC 2.5.1.-
   H2O + heme b + Farnesyl diphosphate <-> diphosphate(3-) + ferroheme o  (intracellular)
   Genes: Chy400_0033 or MetaCyc_GHIY_33_MONOMER
   KEGG R07411

41. R07412 (MNXR2936_i)
   ferroheme o <-> heme a  (intracellular)
   Genes: Chy400_1104
   KEGG R07412

42. R05222 (MNXR356_i), EC 2.7.7.62
   H(+) + GTP + adenosylcobinamide phosphate(1-) <-> diphosphate(3-) + adenosylcobinamide-GDP  (intracellular)
   Genes: Chy400_2769 or MetaCyc_GHIY_2812_MONOMER
   KEGG R05222

43. R05223 (MNXR496_i), EC 2.7.8.26
   H(+) + GMP(3-) + adenosylcobalamin <-> adenosylcobinamide-GDP + alpha-ribazole  (intracellular)
   Genes: Chy400_1311 or MetaCyc_GHIY_1330_MONOMER
   KEGG R05223

44. R04594 (MNXR4671_i), EC 3.1.3.73
   alpha-ribazole + phosphate <-> alpha-ribazole 5'-phosphate(2-) + H2O  (intracellular)
   Genes: MetaCyc_GHIY_1331_MONOMER
   KEGG R04594

45. Nicotinate-nucleotide:dimethylbenzimidazole phospho-D-ribosyltransferase (MNXR3837_i), EC 2.4.2.21
   H(+) + alpha-ribazole 5'-phosphate(2-) + nicotinate <-> 5,6-dimethylbenzimidazole + nicotinate beta-D-ribonucleotide  (intracellular)
   Genes: Chy400_2787 or MetaCyc_GHIY_2830_MONOMER
   KEGG R04148

46. chlorophyllide-b:phytyl-diphosphate phytyltransferase (MNXR61027_i), EC 2.5.1.-, 2.5.1.62
   H(+) + chlorophyll b + diphosphate(3-) <-> H(+) + Phytyl diphosphate + chlorophyllide b  (intracellular)
   Genes: Chy400_0145 or Chy400_2251
   KEGG R09067

47. chlorophyll chlorophyllidohydrolase (MNXR61028_i), EC 3.1.1.14
   H(+) + phytol + chlorophyllide b <-> chlorophyll b + H2O  (intracellular)
   Genes: Chy400_0145 or Chy400_2251
   KEGG R09068

48. R05225 (MNXR36170_i), EC 6.3.5.10
   4 H(+) + 4 ADP + adenosylcobyrate + 4 L-glutamate + 4 phosphate <-> adenosylcob(III)yrinate a,c-diamide + 4 H2O + 4 ATP + 4 L-glutamine zwitterion  (intracellular)
   Genes: Chy400_2767 or MetaCyc_GHIY_2810_MONOMER
   KEGG R05225

49. ATP:cob(I)yrinic acid-a,c-diamide Cobeta-adenosyltransferase (MNXR55175_i), EC 2.5.1.17
   H(+) + ATP + Cob(I)yrinate a,c diamide <-> adenosylcob(III)yrinate a,c-diamide + triphosphate(4-)  (intracellular)
   Genes: Chy400_2789
   KEGG R05220

50. ATP:cobinamide Cobeta-adenosyltransferase (MNXR1053_i), EC 2.5.1.17
   H(+) + cob(I)inamide + ATP <-> triphosphate(4-) + adenosylcobinamide  (intracellular)
   Genes: Chy400_2789 or MetaCyc_GHIY_3779_MONOMER or MetaCyc_GHIY_2832_MONOMER
   KEGG R07268

51. R05221 (MNXR495_i), EC 2.7.1.156
   H(+) + ADP + adenosylcobinamide phosphate(1-) <-> ATP + adenosylcobinamide  (intracellular)
   Genes: Chy400_2769
   KEGG R05221

52. R06558 (MNXR60183_i), EC 2.7.1.156
   H(+) + GTP + adenosylcobinamide <-> H(+) + GDP(2-) + adenosylcobinamide phosphate(1-)  (intracellular)
   Genes: Chy400_2769
   KEGG R06558

53. adenosylcobyric acid:(R)-1-aminopropan-2-yl phosphate ligase (MNXR469_i), EC 6.3.1.10
   H(+) + ADP + adenosylcobinamide phosphate(1-) + phosphate <-> (R)-1-ammoniopropan-2-yl phosphate(1-) + ATP + adenosylcobyrate  (intracellular)
   Genes: Chy400_2782 or MetaCyc_GHIY_2825_MONOMER
   KEGG R06529

54. adenosylcobyric acid:(R)-1-aminopropan-2-ol ligase (ADP-forming) (MNXR468_i), EC 6.3.1.10
   H(+) + adenosylcobinamide + ADP + phosphate <-> (2R)-2-hydroxypropylammonium + ATP + adenosylcobyrate  (intracellular)
   Genes: Chy400_2782
   KEGG R07302

55. adenosylcobinamide amidohydrolase (MNXR494_i), EC 3.5.1.90
   H2O + adenosylcobinamide <-> (2R)-2-hydroxypropylammonium + adenosylcobyrate  (intracellular)
   Genes: Chy400_2782
   KEGG R05226

56. L-threonine-O-3-phosphate carboxy-lyase (MNXR5061_i), EC 4.1.1.81
   H(+) + O-phosphonato-L-threonine(2-) <-> CO(2) + (R)-1-ammoniopropan-2-yl phosphate(1-)  (intracellular)
   Genes: Chy400_2768
   KEGG R06530

57. Coproporphyrinogen:oxygen oxidoreductase(decarboxylating) (MNXR1272_i), EC 1.3.3.3
   2 H(+) + dioxygen + coproporphyrinogen III(4-) <-> 2 CO(2) + 2 H2O + protoporphyrinogen(2-)  (intracellular)
   Genes: Chy400_2808 or Chy400_0223 or Chy400_0694 or MetaCyc_GHIY_2851_MONOMER
   KEGG R03220

58. Uroporphyrinogen-III carboxy-lyase (MNXR5288_i), EC 4.1.1.37
   4 H(+) + uroporphyrinogen III(8-) <-> 4 CO(2) + coproporphyrinogen III(4-)  (intracellular)
   Genes: Chy400_2806 or MetaCyc_GHIY_2849_MONOMER
   KEGG R03197

59. Uroporphyrinogen I carboxy-lyase (MNXR5289_i), EC 4.1.1.37
   4 H(+) + uroporphyrinogen I <-> 4 CO(2) + coproporphyrinogen I  (intracellular)
   Genes: Chy400_2806 or MetaCyc_GHIY_2849_MONOMER
   KEGG R04972

60. protoporphyrinogen-IX:oxygen oxidoreductase (MNXR56673_i), EC 1.3.3.4
   3 hydrogen peroxide + Protoporphyrin <-> protoporphyrinogen(2-) + 3 dioxygen  (intracellular)
   Genes: Chy400_0695 or MetaCyc_GHIY_703_MONOMER
   KEGG R03222

61. Fe(II):oxygen oxidoreductase (MNXR2250_i), EC 1.16.3.1
   4 H(+) + 4 Fe(2+) + dioxygen <-> 4 Fe(3+) + 2 H2O  (intracellular)
   Genes: Chy400_4235 or MetaCyc_GHIY_4292_MONOMER
   KEGG R00078

62. Bilirubin:oxygen oxidoreductase (MNXR7262_i), EC 1.3.3.5
   2 H2O + 2 biliverdin(2-) <-> dioxygen + 2 bilirubin(2-)  (intracellular)
   Genes: MetaCyc_GHIY_1084_MONOMER
   KEGG R02394

63. protoporphyrinogen IX:menaquinone oxidoreductase (MNXR61165_i), EC 1.3.5.3
   Protoporphyrin + 3 Menaquinol <-> protoporphyrinogen(2-) + 3 Menaquinone  (intracellular)
   Genes: Chy400_0695
   KEGG R09489

64. ATP:cob(I)alamin Co-beta-adenosyltransferase (MNXR39725_i), EC 2.5.1.17
   H(+) + ATP + cob(I)alamin <-> triphosphate(4-) + adenosylcobalamin  (intracellular)
   Genes: MetaCyc_GHIY_3779_MONOMER or MetaCyc_GHIY_2832_MONOMER
   KEGG R01492

65. S-Adenosyl-L-methionine:uroporphyrin-III C-methyltransferase (MNXR55914_i), EC 4.99.1.4
   H(+) + 2 H(+) + siroheme <-> Fe(2+) + sirohydrochlorin  (intracellular)
   Genes: Chy400_0744 or MetaCyc_GHIY_751_MONOMER
   KEGG R02864

66. protoheme ferro-lyase (protoporphyrin-forming) (MNXR55401_i), EC 4.99.1.1
   2 H(+) + heme b <-> Fe(2+) + Protoporphyrin  (intracellular)
   KEGG R00310

67. Magnesium-protoporphyrin IX chelatase (MNXR55730_i), EC 6.6.1.1
   H2O + ATP + Mg(2+) + Protoporphyrin <-> 3 H(+) + ADP + phosphate + Mg-protoporphyrin  (intracellular)
   Genes: Chy400_0124 or Chy400_0448 or Chy400_0449 or Chy400_1375 or Chy400_2800 or Chy400_3403 or Chy400_3634 or MetaCyc_GHIY_1509_MONOMER or MetaCyc_GHIY_125_MONOMER or MetaCyc_GHIY_452_MONOMER or MetaCyc_GHIY_453_MONOMER or MetaCyc_GHIY_1394_MONOMER
   KEGG R03877

68. Hydroxymethylbilane hydro-lyase(cyclizing) (MNXR5287_i), EC 4.2.1.75
   H2O + uroporphyrinogen III(8-) <-> preuroporphyrinogen(8-)  (intracellular)
   Genes: Chy400_2804
   KEGG R03165

69. porphobilinogen:(4-[2-carboxyethyl]-3-[carboxymethyl]pyrrol-2-yl)methyltransferase (hydrolysing) (MNXR2980_i), EC 2.5.1.61, 4.2.1.24, 4.3.1.8
   H2O + 4 porphobilinogen(1-) <-> 4 NH4(+) + preuroporphyrinogen(8-)  (intracellular)
   Genes: Chy400_2803
   KEGG R00084

70. 3-hydroxyethylchlorophyllide-a hydro-lyase (chlorophyllide-a-forming) (MNXR37824_i), EC 4.2.1.-
   H2O + chlorophyllide a <-> 3-hydroxyethylchlorophyllide a  (intracellular)
   Genes: Chy400_0442
   KEGG R09059

71. chlorophyll chlorophyllidohydrolase (MNXR37702_i), EC 3.1.1.14
   H2O + chlorophyll a <-> H(+) + phytol + chlorophyllide a  (intracellular)
   Genes: Chy400_0145 or Chy400_2251
   KEGG R05618

72. 5-aminolevulinate hydro-lyase (adding 5-aminolevulinate and cyclizing; porphobilinogen-forming) (MNXR4380_i), EC 4.2.1.24
   H(+) + 2 H2O + porphobilinogen(1-) <-> 2 5-aminolevulinate  (intracellular)
   Genes: Chy400_2805 or MetaCyc_GHIY_2848_MONOMER
   KEGG R00036

73. Precorrin 8X 11,12-methylmutase (MNXR32101_i), EC 5.4.1.2
   H(+) + precorrin-8X(7-) <-> hydrogenobyrinate  (intracellular)
   Genes: Chy400_2777 or MetaCyc_GHIY_2820_MONOMER
   KEGG R05177